Histidine metabolism in Corynebacterium pseudotuberculosis C231
Subsystem of KBase model GCF_000144675.1, a genome-scale metabolic model of Corynebacterium pseudotuberculosis C231. It holds 10 reactions and 12 genes.
The model file names no subsystems; reactions are grouped by the subsystem or pathway that their identifiers have in BiGG, VMH, KEGG or MetaCyc, so a group may be only a fragment of its pathway.

1. 5-Amino-2-oxopentanoate:2-oxoglutarate aminotransferase (rxn02320_c0), EC 2.6.1.9
   2-Oxoglutarate + L-histidinol-phosphate <-> L-Glutamate + imidazole acetol-phosphate  (cytosol)
   Genes: CPC231_RS11040 and CPC231_RS17180

2. 1-(5-phospho-D-ribosyl)-ATP:diphosphate phospho-alpha-D-ribosyl-transferase (rxn00789_c0), EC 2.4.2.17
   ATP + PRPP -> PPi + H+ + Phosphoribosyl-ATP  (cytosol)
   Genes: CPC231_RS15615

3. Phosphoribosyl-ATP pyrophosphohydrolase (rxn02834_c0), EC 3.6.1.31
   H2O + Phosphoribosyl-ATP -> PPi + 2 H+ + Phosphoribosyl-AMP  (cytosol)
   Genes: CPC231_RS17140 and CPC231_RS15620

4. 1-(5-phospho-D-ribosyl)-AMP 1,6-hydrolase (rxn02835_c0), EC 3.5.4.19
   H2O + Phosphoribosyl-AMP <-> phosphoribosylformiminoaicar-phosphate  (cytosol)
   Genes: CPC231_RS17140 and CPC231_RS15620

5. N-(5'-Phospho-D-ribosylformimino)-5-amino-1- (5''-phospho-D-ribosyl)-4-imidazolecarboxamide ketol-isomerase (rxn03175_c0), EC 5.3.1.16
   H+ + phosphoribosylformiminoaicar-phosphate <-> phosphoribulosylformimino-AICAR-phosphate  (cytosol)
   Genes: CPC231_RS17155

6. Imidazole-glycerol-3-phosphate synthase (rxn03135_c0), EC 2.4.2.-, 4.1.3.-, 4.3.2.10
   L-Glutamine + phosphoribulosylformimino-AICAR-phosphate -> L-Glutamate + 2 H+ + D-erythro-imidazol-glycerol-phosphate + AICAR  (cytosol)
   Genes: CPC231_RS17145 and CPC231_RS17160

7. D-erythro-1-(Imidazol-4-yl)glycerol 3-phosphate hydro-lyase (rxn02473_c0), EC 4.2.1.19
   D-erythro-imidazol-glycerol-phosphate -> H2O + imidazole acetol-phosphate  (cytosol)
   Genes: CPC231_RS17175

8. L-Histidinol-phosphate phosphohydrolase (rxn02160_c0), EC 3.1.3.15
   H2O + L-histidinol-phosphate -> Phosphate + L-Histidinol  (cytosol)
   Genes: CPC231_RS17150 and CPC231_RS13290

9. L-Histidinol:NAD+ oxidoreductase (rxn02159_c0), EC 1.1.1.23
   NAD + L-Histidinol <-> NADH + H+ + L-Histidinal  (cytosol)
   Genes: CPC231_RS17185

10. L-Histidinal:NAD+ oxidoreductase (rxn00863_c0), EC 1.1.1.23
   H2O + NAD + L-Histidinal -> NADH + 2 H+ + L-Histidine  (cytosol)
   Genes: CPC231_RS17185

Genes: CPC231_RS11040, CPC231_RS17180, CPC231_RS15615, CPC231_RS17150, CPC231_RS13290, CPC231_RS17185, CPC231_RS17140, CPC231_RS15620, CPC231_RS17155, CPC231_RS17145, CPC231_RS17160, CPC231_RS17175